Riboflavin metabolism - Mannheimia varigena USDA-ARS-USMARC-1388
KEGG pathway mve00740
Organism: Mannheimia varigena USDA-ARS-USMARC-1388 (Prokaryotes > Bacteria > other Gammaproteobacteria > Mannheimia)
Genes are placed on KEGG's reference pathway by orthology. The organism may not use every step.
Only part of this genome's gene assignments is listed here.
Class: Metabolism > Metabolism of cofactors and vitamins

Riboflavin biosynthesis, plants and bacteria, GTP => riboflavin/FMN/FAD (module M00125, partly present):
1. GTP => 2,5-Diamino-6-(5-phospho-D-ribosylamino)pyrimidin-4(3H)-one. GTP + 4 H2O <=> Formate + 2,5-Diamino-6-(5-phospho-D-ribosylamino)pyrimidin-4(3H)-one + 2 Orthophosphate (R00425, EC 3.5.4.25). Catalysed by 3,4-dihydroxy 2-butanone 4-phosphate synthase / GTP cyclohydrolase II: X875_7030.
2. 2,5-Diamino-6-(5-phospho-D-ribosylamino)pyrimidin-4(3H)-one => 5-Amino-6-(5'-phosphoribosylamino)uracil. 2,5-Diamino-6-(5-phospho-D-ribosylamino)pyrimidin-4(3H)-one + H2O <=> 5-Amino-6-(5'-phosphoribosylamino)uracil + Ammonia (R03459, EC 3.5.4.26). Catalysed by diaminohydroxyphosphoribosylaminopyrimidine deaminase / 5-amino-6-(5-phosphoribosylamino)uracil reductase: X875_7010.
3. 5-Amino-6-(5'-phosphoribosylamino)uracil => 5-Amino-6-(5'-phospho-D-ribitylamino)uracil. 5-Amino-6-(5'-phospho-D-ribitylamino)uracil + NADP+ <=> 5-Amino-6-(5'-phosphoribosylamino)uracil + NADPH + H+ (R03458, EC 1.1.1.193). Catalysed by diaminohydroxyphosphoribosylaminopyrimidine deaminase / 5-amino-6-(5-phosphoribosylamino)uracil reductase: X875_7010.
4. 5-Amino-6-(5'-phospho-D-ribitylamino)uracil => 5-Amino-6-(1-D-ribitylamino)uracil. Reaction R07280.
5. New starting compound: D-Ribulose 5-phosphate => L-3,4-Dihydroxybutan-2-one 4-phosphate. D-Ribulose 5-phosphate <=> L-3,4-Dihydroxybutan-2-one 4-phosphate + Formate (R07281, EC 4.1.99.12). Catalysed by 3,4-dihydroxy 2-butanone 4-phosphate synthase / GTP cyclohydrolase II: X875_7030.
6. 5-Amino-6-(1-D-ribitylamino)uracil + L-3,4-Dihydroxybutan-2-one 4-phosphate => 6,7-Dimethyl-8-(D-ribityl)lumazine. 5-Amino-6-(1-D-ribitylamino)uracil + L-3,4-Dihydroxybutan-2-one 4-phosphate <=> 6,7-Dimethyl-8-(D-ribityl)lumazine + 2 H2O + Orthophosphate (R04457, EC 2.5.1.78). Catalysed by 6,7-dimethyl-8-ribityllumazine synthase: X875_7040.
7. 6,7-Dimethyl-8-(D-ribityl)lumazine => Riboflavin. 2 6,7-Dimethyl-8-(D-ribityl)lumazine <=> Riboflavin + 5-Amino-6-(1-D-ribitylamino)uracil (R00066, EC 2.5.1.9). Catalysed by riboflavin synthase: X875_7020.
8. Riboflavin => FMN. ATP + Riboflavin <=> ADP + FMN (R00549, EC 2.7.1.26). Catalysed by riboflavin kinase / FMN adenylyltransferase: X875_17520.
9. FMN => FAD. ATP + FMN <=> Diphosphate + FAD (R00161, EC 2.7.7.2). Catalysed by riboflavin kinase / FMN adenylyltransferase: X875_17520.

Further reactions:
  FMN => Reduced FMN. Reduced FMN + NAD+ <=> FMN + NADH + H+ (R05705, EC 1.5.1.36). Catalysed by flavin reductase (NADH): X875_4960.
  Riboflavin => Reduced riboflavin. Reduced riboflavin + NAD+ <=> Riboflavin + NADH + H+ (R09750, EC 1.5.1.36). Catalysed by flavin reductase (NADH): X875_4960.
  FAD => FADH2. FADH2 + NAD+ <=> FAD + NADH + H+ (R09748, EC 1.5.1.36). Catalysed by flavin reductase (NADH): X875_4960.
  Prenol => Dimethylallyl phosphate. Prenol + ATP <=> Dimethylallyl phosphate + ADP (R12897, EC 2.7.1.-). Catalysed by hydroxyethylthiazole kinase: X875_16220.
